bin45.mdl (vicru93/Community-scale-metabolic-modelling-in-AD): Cysteine and methionine metabolism
Organism: an organism or community that the file does not name
11 reactions and 20 genes.
The model file names no subsystems; reactions are grouped by the subsystem or pathway that their identifiers have in BiGG, VMH, KEGG or MetaCyc, so a group may be only a fragment of its pathway.

reaction | equation | compartment | EC | gene rule | PMID
acetyl-CoA:L-serine O-acetyltransferase | Acetyl-CoA + L-Serine → CoA + O-Acetyl-L-serine | cytosol | 2.3.1.30 | bin45_IDBA_re-assembly_contigs.fa_assembly.RAST.CDS.812 and bin45_IDBA_re-assembly_contigs.fa_assembly.RAST.CDS.812_mRNA | -
O3-acetyl-L-serine:hydrogen-sulfide 2-amino-2-carboxyethyltransferase | H2S + O-Acetyl-L-serine → Acetate + L-Cysteine | cytosol | 2.5.1.65, 2.5.1.47 | bin45_IDBA_re-assembly_contigs.fa_assembly.RAST.CDS.444_mRNA and bin45_IDBA_re-assembly_contigs.fa_assembly.RAST.CDS.813_mRNA and bin45_IDBA_re-assembly_contigs.fa_assembly.RAST.CDS.444 and bin45_IDBA_re-assembly_contigs.fa_assembly.RAST.CDS.813 | -
L-Cysteine:2-oxoglutarate aminotransferase | 2-Oxoglutarate + L-Cysteine ⇌ L-Glutamate + Mercaptopyruvate | cytosol | 2.6.1.1, 2.6.1.3 | bin45_IDBA_re-assembly_contigs.fa_assembly.RAST.CDS.148 and bin45_IDBA_re-assembly_contigs.fa_assembly.RAST.CDS.148_mRNA | -
L-Cysteate:2-oxoglutarate aminotransferase | 2-Oxoglutarate + L-Cysteate ⇌ L-Glutamate + 3-Sulfopyruvate | cytosol | 2.6.1.1 | bin45_IDBA_re-assembly_contigs.fa_assembly.RAST.CDS.148 and bin45_IDBA_re-assembly_contigs.fa_assembly.RAST.CDS.148_mRNA | -
S-methyl-5'-thioadenosine:phosphate S-methyl-5-thio-alpha-D-ribosyl-transferase | Phosphate + 5-Methylthioadenosine ⇌ Adenine + methylthioribose-1-phosphate | cytosol | 2.4.2.28 | bin45_IDBA_re-assembly_contigs.fa_assembly.RAST.CDS.756 and bin45_IDBA_re-assembly_contigs.fa_assembly.RAST.CDS.756_mRNA | -
S-Adenosyl-L-homocysteine hydrolase | H2O + S-Adenosyl-homocysteine → Homocysteine + Adenosine | cytosol | 3.3.1.1 | bin45_IDBA_re-assembly_contigs.fa_assembly.RAST.CDS.879 and bin45_IDBA_re-assembly_contigs.fa_assembly.RAST.CDS.879_mRNA | -
5-Methyltetrahydrofolate:L-homocysteine S-methyltransferase | Homocysteine + 5-Methyltetrahydrofolate ⇌ L-Methionine + Tetrahydrofolate | cytosol | 2.1.1.13 | bin45_IDBA_re-assembly_contigs.fa_assembly.RAST.CDS.1262 and bin45_IDBA_re-assembly_contigs.fa_assembly.RAST.CDS.1262_mRNA | -
ATP:L-methionine S-adenosyltransferase | H2O + ATP + L-Methionine → Phosphate + PPi + S-Adenosyl-L-methionine + H+ | cytosol | 2.5.1.6 | bin45_IDBA_re-assembly_contigs.fa_assembly.RAST.CDS.1255 and bin45_IDBA_re-assembly_contigs.fa_assembly.RAST.CDS.1255_mRNA | -
L-methionine:oxidized-thioredoxin S-oxidoreductase | H2O + L-Methionine + trdox ⇌ L-Methionine S-oxide + trdrd | cytosol | 1.8.4.14, 1.8.4.13 | bin45_IDBA_re-assembly_contigs.fa_assembly.RAST.CDS.1192_mRNA and bin45_IDBA_re-assembly_contigs.fa_assembly.RAST.CDS.1192 | -
Succinyl-CoA:L-homoserine O-succinyltransferase | Succinyl-CoA + L-Homoserine → CoA + O-Succinyl-L-homoserine | cytosol | 2.3.1.46 | bin45_IDBA_re-assembly_contigs.fa_assembly.RAST.CDS.2314_mRNA and bin45_IDBA_re-assembly_contigs.fa_assembly.RAST.CDS.2314 | -
Methylthioadenosine methylthioribohydrolase | H2O + 5-Methylthioadenosine → 5-Methylthio-D-ribose + Adenine | cytosol | 3.2.2.16, 3.2.2.9 | - | -

Genes: bin45_IDBA_re-assembly_contigs.fa_assembly.RAST.CDS.812, bin45_IDBA_re-assembly_contigs.fa_assembly.RAST.CDS.812_mRNA, bin45_IDBA_re-assembly_contigs.fa_assembly.RAST.CDS.444_mRNA, bin45_IDBA_re-assembly_contigs.fa_assembly.RAST.CDS.813_mRNA, bin45_IDBA_re-assembly_contigs.fa_assembly.RAST.CDS.444, bin45_IDBA_re-assembly_contigs.fa_assembly.RAST.CDS.813, bin45_IDBA_re-assembly_contigs.fa_assembly.RAST.CDS.756, bin45_IDBA_re-assembly_contigs.fa_assembly.RAST.CDS.756_mRNA, bin45_IDBA_re-assembly_contigs.fa_assembly.RAST.CDS.1255, bin45_IDBA_re-assembly_contigs.fa_assembly.RAST.CDS.1255_mRNA, bin45_IDBA_re-assembly_contigs.fa_assembly.RAST.CDS.148, bin45_IDBA_re-assembly_contigs.fa_assembly.RAST.CDS.148_mRNA, bin45_IDBA_re-assembly_contigs.fa_assembly.RAST.CDS.1192_mRNA, bin45_IDBA_re-assembly_contigs.fa_assembly.RAST.CDS.1192, bin45_IDBA_re-assembly_contigs.fa_assembly.RAST.CDS.1262, bin45_IDBA_re-assembly_contigs.fa_assembly.RAST.CDS.1262_mRNA, bin45_IDBA_re-assembly_contigs.fa_assembly.RAST.CDS.879, bin45_IDBA_re-assembly_contigs.fa_assembly.RAST.CDS.879_mRNA, bin45_IDBA_re-assembly_contigs.fa_assembly.RAST.CDS.2314_mRNA, bin45_IDBA_re-assembly_contigs.fa_assembly.RAST.CDS.2314